A KEGG organism pathway
Organism: Dermatobacter hominis (Prokaryotes > Bacteria > Actinomycetota > Dermatobacter)
The steps and any description are KEGG's general ones. This genome's genes are matched to them by orthology.
Only part of this genome's gene assignments is listed here. (part 6 of 7)

[Further reactions]
  dADP <=> dAMP. ATP + dAMP <=> ADP + dADP (R01547, EC 2.7.4.3). Catalysed by adenylate kinase: LH044_10925.
  dAMP <=> Deoxyadenosine. dAMP + H2O <=> Deoxyadenosine + Orthophosphate (R02088, EC 3.1.3.5). Catalysed by 5'/3'-nucleotidase: LH044_15800, LH044_17755, LH044_18810.
  Deoxyadenosine <=> Deoxyinosine. Deoxyadenosine + H2O <=> Deoxyinosine + Ammonia (R02556, EC 3.5.4.4). Catalysed by adenosine deaminase: add, LH044_18460.
  Deoxyadenosine <=> Adenine. Deoxyadenosine + Orthophosphate <=> Adenine + 2-Deoxy-D-ribose 1-phosphate (R02557, EC 2.4.2.1). Catalysed by purine-nucleoside phosphorylase: LH044_09270.
  Methanesulfonic acid <=> Sulfite. Methanesulfonic acid + Reduced FMN + Oxygen <=> FMN + Sulfite + H2O + Formaldehyde (R10206, EC 1.14.14.34, 1.14.14.5). Catalysed by FMN reductase: LH044_17500; alkanesulfonate monooxygenase: LH044_09070.
  L-Methionine <=> Methanethiol. L-Methionine + H2O <=> Methanethiol + Ammonia + 2-Oxobutanoate (R00654, EC 4.4.1.11). Catalysed by methionine-gamma-lyase: LH044_04435.
  Cob(I)yrinate a,c diamide <=> Adenosyl cobyrinate a,c diamide. Cob(I)yrinate a,c diamide + ATP <=> Adenosyl cobyrinate a,c diamide + Triphosphate (R05220, EC 2.5.1.17). Catalysed by cob(I)alamin adenosyltransferase: LH044_19770.
  Hypoxanthine <=> Adenine. Adenine + H2O <=> Hypoxanthine + Ammonia (R01244, EC 3.5.4.2). Catalysed by adenine deaminase: LH044_10055; adenine deaminase: add (LH044_00960), add (LH044_19420).
  Hypoxanthine <=> Deoxyinosine. Deoxyinosine + Orthophosphate <=> Hypoxanthine + 2-Deoxy-D-ribose 1-phosphate (R02748, EC 2.4.2.1). Catalysed by purine-nucleoside phosphorylase: LH044_09270.
  IMP <=> Hypoxanthine. IMP + Diphosphate <=> Hypoxanthine + 5-Phospho-alpha-D-ribose 1-diphosphate (R01132, EC 2.4.2.8). Catalysed by hypoxanthine phosphoribosyltransferase: hpt.
  Dimethylallyl diphosphate <=> tRNA containing 6-isopentenyladenosine. Dimethylallyl diphosphate + tRNA adenine <=> Diphosphate + tRNA containing 6-isopentenyladenosine (R01122, EC 2.5.1.75). Catalysed by tRNA dimethylallyltransferase: miaA (LH044_04590).
  3-Methyl-2-oxobutanoic acid <=> [Dihydrolipoyllysine-residue (2-methylpropanoyl)transferase] S-(2-methylpropanoyl)dihydrolipoyllysine. 3-Methyl-2-oxobutanoic acid + Enzyme N6-(lipoyl)lysine <=> [Dihydrolipoyllysine-residue (2-methylpropanoyl)transferase] S-(2-methylpropanoyl)dihydrolipoyllysine + CO2 (R01701, EC 1.2.4.4). Catalysed by 2-oxoisovalerate dehydrogenase E1 component: LH044_03980.
  2-Oxobutanoate <=> 2-(alpha-Hydroxypropyl)thiamine diphosphate. 2-Oxobutanoate + Thiamin diphosphate <=> 2-(alpha-Hydroxypropyl)thiamine diphosphate + CO2 (R10996, EC 1.2.4.4). Catalysed by 2-oxoisovalerate dehydrogenase E1 component: LH044_03980.
  2-(alpha-Hydroxypropyl)thiamine diphosphate <=> Enzyme N6-(S-propyldihydrolipoyl)lysine. 2-(alpha-Hydroxypropyl)thiamine diphosphate + Enzyme N6-(lipoyl)lysine <=> Enzyme N6-(S-propyldihydrolipoyl)lysine + Thiamin diphosphate (R10997, EC 1.2.4.4). Catalysed by 2-oxoisovalerate dehydrogenase E1 component: LH044_03980.
  (S)-3-Methyl-2-oxopentanoic acid <=> [Dihydrolipoyllysine-residue (2-methylpropanoyl)transferase] S-(2-methylbutanoyl)dihydrolipoyllysine. (S)-3-Methyl-2-oxopentanoic acid + Enzyme N6-(lipoyl)lysine <=> [Dihydrolipoyllysine-residue (2-methylpropanoyl)transferase] S-(2-methylbutanoyl)dihydrolipoyllysine + CO2 (R04225, EC 1.2.4.4). Catalysed by 2-oxoisovalerate dehydrogenase E1 component: LH044_03980.
  alpha-D-Glucose <=> D-Fructose (R00878, EC 5.3.1.5). Catalysed by xylose isomerase: xylA (LH044_16620).
  D-Fructose 1-phosphate <=> Glycerone phosphate. D-Fructose 1-phosphate <=> Glycerone phosphate + D-Glyceraldehyde (R02568, EC 4.1.2.13). Catalysed by fructose-bisphosphate aldolase, class I: LH044_01590.
  alpha-D-Glucose <=> beta-D-Glucose (R01602, EC 5.1.3.3). Catalysed by aldose 1-epimerase: LH044_17000.
  beta-D-Glucose <=> beta-D-Glucose 6-phosphate. ATP + beta-D-Glucose <=> ADP + beta-D-Glucose 6-phosphate (R01600, EC 2.7.1.2). Catalysed by glucokinase: LH044_00030, LH044_00135.
  CTP <=> CMP. CTP + H2O <=> CMP + Diphosphate (R00515, EC 3.6.1.-). Catalysed by nucleoside triphosphate pyrophosphatase: LH044_18965.
  CMP <=> Cytidine. CMP + H2O <=> Cytidine + Orthophosphate (R00511, EC 3.1.3.5). Catalysed by 5'/3'-nucleotidase: LH044_15800, LH044_17755, LH044_18810.
  Uracil <=> Cytosine. Cytosine + H2O <=> Uracil + Ammonia (R00974, EC 3.5.4.1). Catalysed by cytosine/creatinine deaminase: LH044_00580.
  CDP <=> CMP. ATP + CMP <=> ADP + CDP (R00512, EC 2.7.4.25). Catalysed by CMP/dCMP kinase: cmk (LH044_01705).
  dCTP <=> dUTP. dCTP + H2O <=> dUTP + Ammonia (R02325, EC 3.5.4.13). Catalysed by dCTP deaminase: dcd (LH044_12290).
  dUDP <=> dUMP. ATP + dUMP <=> ADP + dUDP (R02098, EC 2.7.4.9). Catalysed by dTMP kinase: LH044_13900, tmk.
  Cadaverine <=> 5-Aminopentanal. Cadaverine + H2O + Oxygen <=> 5-Aminopentanal + Ammonia + Hydrogen peroxide (R06740, EC 1.4.3.21). Catalysed by primary-amine oxidase: LH044_17025.
  L-Serine <=> D-Serine (R00589, EC 5.1.1.10). Catalysed by amino-acid racemase: LH044_21170.
  L-Serine <=> 5,10-Methylenetetrahydromethanopterin. L-Serine + 5,6,7,8-Tetrahydromethanopterin <=> 5,10-Methylenetetrahydromethanopterin + Glycine + H2O (R09099, EC 2.1.2.1). Catalysed by glycine hydroxymethyltransferase: LH044_06685.
  Chitobiose <=> N-Acetyl-D-glucosamine. Chitobiose + H2O <=> 2 N-Acetyl-D-glucosamine (R00022, EC 3.2.1.52). Catalysed by beta-N-acetylhexosaminidase: LH044_19000.
  Uroporphyrinogen I <=> Coproporphyrinogen I. Uroporphyrinogen I <=> Coproporphyrinogen I + 4 CO2 (R04972, EC 4.1.1.37). Catalysed by uroporphyrinogen decarboxylase: hemE.
  Protoporphyrin <=> Magnesium protoporphyrin. ATP + Protoporphyrin + Magnesium cation + H2O <=> ADP + Orthophosphate + Magnesium protoporphyrin + 2 H+ (R03877, EC 6.6.1.1). Catalysed by magnesium chelatase subunit I: LH044_10230.
  Heme <=> Heme O. Heme + H2O + trans,trans-Farnesyl diphosphate <=> Heme O + Diphosphate (R07411, EC 2.5.1.141). Catalysed by heme o synthase: LH044_12055.
  Heme O <=> Heme A. Heme O + H2O + 2 Acceptor <=> Heme A + 2 Reduced acceptor (R07412, EC 1.17.99.9). Catalysed by heme a synthase: LH044_12060.
  Heme <=> Biliverdin. Heme + 6 Reduced ferredoxin + 3 Oxygen + 6 H+ <=> Biliverdin + Fe2+ + CO + 6 Oxidized ferredoxin + 3 H2O (R11579, EC 1.14.15.20). Catalysed by heme oxygenase (biliverdin-producing, ferredoxin): LH044_21700.
  Hydroxyproline <=> L-1-Pyrroline-3-hydroxy-5-carboxylate. Hydroxyproline + NAD+ <=> L-1-Pyrroline-3-hydroxy-5-carboxylate + NADH + H+ (R03291, EC 1.5.1.2). Catalysed by pyrroline-5-carboxylate reductase: proC.
  Hydroxyproline <=> L-1-Pyrroline-3-hydroxy-5-carboxylate. Hydroxyproline + NADP+ <=> L-1-Pyrroline-3-hydroxy-5-carboxylate + NADPH + H+ (R03293, EC 1.5.1.2). Catalysed by pyrroline-5-carboxylate reductase: proC.
  UMP <=> UTP. UTP + H2O <=> UMP + Diphosphate (R00662, EC 3.6.1.-). Catalysed by nucleoside triphosphate pyrophosphatase: LH044_18965.
  UMP <=> Uridine. UMP + H2O <=> Uridine + Orthophosphate (R00963, EC 3.1.3.5). Catalysed by 5'/3'-nucleotidase: LH044_15800, LH044_17755, LH044_18810.
  UMP <=> Uracil. UMP + Diphosphate <=> Uracil + 5-Phospho-alpha-D-ribose 1-diphosphate (R00966, EC 2.4.2.9). Catalysed by pyrimidine operon attenuation protein / uracil phosphoribosyltransferase: pyrR (LH044_01320).
  Thiamin diphosphate <=> Thiamin monophosphate. Thiamin diphosphate + H2O <=> Thiamin monophosphate + Orthophosphate (R00615, EC 3.6.1.-). Catalysed by ribosome biogenesis GTPase / thiamine phosphate phosphatase: rsgA.
  Thiamin diphosphate <=> Thiamin triphosphate. Thiamin diphosphate + ADP <=> Thiamin triphosphate + AMP (R11319, EC 2.7.4.3). Catalysed by adenylate kinase: LH044_10925.
  1-Phosphatidyl-D-myo-inositol <=> Inositol 1-phosphate. 1-Phosphatidyl-D-myo-inositol + H2O <=> Inositol 1-phosphate + 1,2-Diacyl-sn-glycerol (R03332, EC 3.1.4.3). Catalysed by phospholipase C: LH044_14080, LH044_18690.
  Inositol 1-phosphate <=> myo-Inositol. Inositol 1-phosphate + H2O <=> myo-Inositol + Orthophosphate (R01185, EC 3.1.3.25). Catalysed by myo-inositol-1(or 4)-monophosphatase: LH044_00080, LH044_21190.
  myo-Inositol <=> 2,4,6/3,5-Pentahydroxycyclohexanone. myo-Inositol + NAD+ <=> 2,4,6/3,5-Pentahydroxycyclohexanone + NADH + H+ (R01183, EC 1.1.1.18). Catalysed by myo-inositol 2-dehydrogenase / D-chiro-inositol 1-dehydrogenase: LH044_05105, LH044_17845.
  1-Phosphatidyl-D-myo-inositol <=> Phosphatidyl-myo-inositol monomannoside. GDP-D-mannose + 1-Phosphatidyl-D-myo-inositol <=> GDP + Phosphatidyl-myo-inositol monomannoside (R12038, EC 2.4.1.345). Catalysed by phosphatidyl-myo-inositol alpha-mannosyltransferase: LH044_01095.
  Phosphatidyl-myo-inositol monomannoside <=> Triacylated phosphatidyl-myo-inositol monomannoside. Acyl-CoA + Phosphatidyl-myo-inositol monomannoside <=> CoA + Triacylated phosphatidyl-myo-inositol monomannoside (R12039, EC 2.3.1.265). Catalysed by phosphatidylinositol dimannoside acyltransferase: LH044_01090.
  Triacylated phosphatidyl-myo-inositol monomannoside <=> Triacylated phosphatidyl-myo-inositol dimannoside. GDP-D-mannose + Triacylated phosphatidyl-myo-inositol monomannoside <=> GDP + Triacylated phosphatidyl-myo-inositol dimannoside (R12041, EC 2.4.1.346). Catalysed by phosphatidyl-myo-inositol dimannoside synthase: LH044_07360.
  Phosphatidyl-myo-inositol monomannoside <=> Phosphatidyl-myo-inositol dimannoside. GDP-D-mannose + Phosphatidyl-myo-inositol monomannoside <=> GDP + Phosphatidyl-myo-inositol dimannoside (R12040, EC 2.4.1.346). Catalysed by phosphatidyl-myo-inositol dimannoside synthase: LH044_07360.
  Phosphatidyl-myo-inositol dimannoside <=> Triacylated phosphatidyl-myo-inositol dimannoside. Acyl-CoA + Phosphatidyl-myo-inositol dimannoside <=> CoA + Triacylated phosphatidyl-myo-inositol dimannoside (R12042, EC 2.3.1.265). Catalysed by phosphatidylinositol dimannoside acyltransferase: LH044_01090.
  2-Polyprenyl-6-methoxy-1,4-benzoquinone <=> 2-Polyprenyl-3-methyl-6-methoxy-1,4-benzoquinone. 2-Polyprenyl-6-methoxy-1,4-benzoquinone + S-Adenosyl-L-methionine <=> 2-Polyprenyl-3-methyl-6-methoxy-1,4-benzoquinone + S-Adenosyl-L-homocysteine (R08774). Catalysed by demethylmenaquinone methyltransferase / 2-methoxy-6-polyprenyl-1,4-benzoquinol methylase: LH044_00390.
  Links Ubiquinol and Ubiquinone. 2 Ubiquinol + Oxygen + 4 H+ <=> 2 Ubiquinone + 2 H2O + 4 H+ (R11325, EC 7.1.1.7). Catalysed by cytochrome bd ubiquinol oxidase subunit I: LH044_13215; cytochrome bd ubiquinol oxidase subunit II: cydB (LH044_13220).
  meso-2,6-Diaminoheptanedioate <=> UDP-N-acetylmuramoyl-L-alanyl-gamma-D-glutamyl-meso-2,6-diaminopimelate. ATP + UDP-N-acetylmuramoyl-L-alanyl-D-glutamate + meso-2,6-Diaminoheptanedioate <=> ADP + Orthophosphate + UDP-N-acetylmuramoyl-L-alanyl-gamma-D-glutamyl-meso-2,6-diaminopimelate (R02788, EC 6.3.2.13). Catalysed by UDP-N-acetylmuramoyl-L-alanyl-D-glutamate--2,6-diaminopimelate ligase: LH044_00180.
  UDP-N-acetylmuramoyl-L-alanyl-gamma-D-glutamyl-meso-2,6-diaminopimelate <=> UDP-N-acetylmuramoyl-L-alanyl-D-glutamyl-6-carboxy-L-lysyl-D-alanyl-D-alanine. ATP + UDP-N-acetylmuramoyl-L-alanyl-gamma-D-glutamyl-meso-2,6-diaminopimelate + D-Alanyl-D-alanine <=> ADP + Orthophosphate + UDP-N-acetylmuramoyl-L-alanyl-D-glutamyl-6-carboxy-L-lysyl-D-alanyl-D-alanine (R04617, EC 6.3.2.10). Catalysed by UDP-N-acetylmuramoyl-tripeptide--D-alanyl-D-alanine ligase: LH044_00740.
  UDP-N-acetylmuramoyl-L-alanyl-D-glutamyl-6-carboxy-L-lysyl-D-alanyl-D-alanine <=> Undecaprenyl-diphospho-N-acetylmuramoyl-L-alanyl-D-glutamyl-meso-2,6-diaminopimeloyl-D-alanyl-D-alanine. UDP-N-acetylmuramoyl-L-alanyl-D-glutamyl-6-carboxy-L-lysyl-D-alanyl-D-alanine + di-trans,poly-cis-Undecaprenyl phosphate <=> UMP + Undecaprenyl-diphospho-N-acetylmuramoyl-L-alanyl-D-glutamyl-meso-2,6-diaminopimeloyl-D-alanyl-D-alanine (R05630, EC 2.7.8.13). Catalysed by phospho-N-acetylmuramoyl-pentapeptide-transferase: mraY (LH044_00185).
  Sucrose <=> D-Glucose + D-Fructose. Sucrose + H2O <=> D-Fructose + D-Glucose (R00801, EC 3.2.1.20). Catalysed by alpha-glucosidase: LH044_02565.
  alpha,alpha-Trehalose <=> D-Glucose. alpha,alpha-Trehalose + Orthophosphate <=> D-Glucose + beta-D-Glucose 1-phosphate (R02727, EC 2.4.1.64). Catalysed by alpha,alpha-trehalose phosphorylase: LH044_12460.
  UDP-glucose <=> alpha,alpha'-Trehalose 6-phosphate. UDP-glucose + alpha-D-Glucose 6-phosphate <=> UDP + alpha,alpha'-Trehalose 6-phosphate (R02737, EC 2.4.1.15). Catalysed by trehalose 6-phosphate synthase: LH044_14685.
  alpha,alpha'-Trehalose 6-phosphate <=> alpha,alpha-Trehalose. alpha,alpha'-Trehalose 6-phosphate + H2O <=> alpha,alpha-Trehalose + Orthophosphate (R02778, EC 3.1.3.12). Catalysed by trehalose 6-phosphate phosphatase: otsB (LH044_14680).
  Cellobiose <=> D-Glucose. Cellobiose + H2O <=> 2 D-Glucose (R00306, EC 3.2.1.21). Catalysed by beta-glucosidase: LH044_02185, LH044_05435, LH044_15150; beta-glucosidase: LH044_13325, LH044_18465.
  Cellodextrin <=> Cellobiose. Cellodextrin + (n-2) H2O <=> (n-2) D-Glucose + Cellobiose (R02887, EC 3.2.1.21). Catalysed by beta-glucosidase: LH044_02185, LH044_05435, LH044_15150; beta-glucosidase: LH044_13325, LH044_18465.
  beta-D-Glucoside <=> D-Glucose. beta-D-Glucoside + H2O <=> D-Glucose + ROH (R03527, EC 3.2.1.21). Catalysed by beta-glucosidase: LH044_02185, LH044_05435, LH044_15150; beta-glucosidase: LH044_13325, LH044_18465.
  D-Glucuronolactone <=> D-Glucarate. D-Glucuronolactone + NAD+ + 2 H2O <=> D-Glucarate + NADH + H+ (R02957, EC 1.2.1.3). Catalysed by aldehyde dehydrogenase (NAD+): LH044_03595, LH044_07625, LH044_10410, LH044_18855.
  L-Xylulose <=> L-Xylulose 1-phosphate. ATP + L-Xylulose <=> ADP + L-Xylulose 1-phosphate (R01902, EC 2.7.1.5). Catalysed by rhamnulokinase: LH044_16450.
  Indole-3-acetaldehyde <=> Indole-3-acetate. Indole-3-acetaldehyde + NAD+ + H2O <=> Indole-3-acetate + NADH + H+ (R02678, EC 1.2.1.3). Catalysed by aldehyde dehydrogenase (NAD+): LH044_03595, LH044_07625, LH044_10410, LH044_18855.
  (Indol-3-yl)acetamide <=> Indole-3-acetate. (Indol-3-yl)acetamide + H2O <=> Indole-3-acetate + Ammonia (R03096, EC 3.5.1.4). Catalysed by amidase: LH044_07545, LH044_21345.
  3-Hydroxyanthranilate <=> Cinnavalininate. 2 3-Hydroxyanthranilate + 4 Oxygen <=> Cinnavalininate + 2 Superoxide + 2 Hydrogen peroxide + 2 H+ (R02670, EC 1.11.1.21, 1.11.1.6). Catalysed by catalase: LH044_08085; catalase-peroxidase: katG.
  Nicotinate D-ribonucleotide <=> Nicotinate D-ribonucleoside. Nicotinate D-ribonucleotide + H2O <=> Nicotinate D-ribonucleoside + Orthophosphate (R03346, EC 3.1.3.5). Catalysed by 5'/3'-nucleotidase: LH044_15800, LH044_17755, LH044_18810.
  Nicotinate D-ribonucleoside <=> Nicotinate. Nicotinate D-ribonucleoside + Orthophosphate <=> Nicotinate + alpha-D-Ribose 1-phosphate + H+ (R02295, EC 2.4.2.1). Catalysed by purine-nucleoside phosphorylase: LH044_09270.
  NAD+ <=> NADP+. ATP + NAD+ <=> ADP + NADP+ (R00104, EC 2.7.1.23). Catalysed by NAD+ kinase: LH044_01605.
  NAD+ <=> Nicotinamide. NAD+ + Histone N6-acetyl-L-lysine + H2O <=> Nicotinamide + Histone-L-lysine + O-Acetyl-ADP-ribose + H+ (R10633, EC 2.3.1.286). Catalysed by NAD-dependent protein deacetylase/lipoamidase: LH044_19795.
  NAD+ <=> Nicotinamide. NAD+ + Protein N6-acetyl-L-lysine + H2O <=> Nicotinamide + Protein lysine + O-Acetyl-ADP-ribose + H+ (R10634, EC 2.3.1.286). Catalysed by NAD-dependent protein deacetylase/lipoamidase: LH044_19795.
  dGDP <=> dGTP. dGTP + Pyruvate <=> dGDP + Phosphoenolpyruvate (R01858, EC 2.7.1.40). Catalysed by pyruvate kinase: pyk.
  dGDP <=> dGMP. ATP + dGMP <=> ADP + dGDP (R02090, EC 2.7.4.8). Catalysed by guanylate kinase: LH044_01365.
  dCDP <=> dCMP. ATP + dCMP <=> ADP + dCDP (R01665, EC 2.7.4.25). Catalysed by CMP/dCMP kinase: cmk.
  Links Enzyme N6-(lipoyl)lysine + 4-Methyl-2-oxopentanoate and [Dihydrolipoyllysine-residue (2-methylpropanoyl)transferase] S-(3-methylbutanoyl)dihydrolipoyllysine. 4-Methyl-2-oxopentanoate + Enzyme N6-(lipoyl)lysine <=> [Dihydrolipoyllysine-residue (2-methylpropanoyl)transferase] S-(3-methylbutanoyl)dihydrolipoyllysine + CO2 (R01702, EC 1.2.4.4). Catalysed by 2-oxoisovalerate dehydrogenase E1 component: LH044_03980.
  L-Alanine <=> Pyruvate. L-Alanine + NAD+ + H2O <=> Pyruvate + Ammonia + NADH + H+ (R00396, EC 1.4.1.1). Catalysed by alanine dehydrogenase: ald (LH044_17910).
  L-Alanine <=> D-Alanine (R00401, EC 5.1.1.1). Catalysed by alanine racemase: alr (LH044_10845).
  4-Guanidinobutanamide <=> 4-Guanidinobutanoate. 4-Guanidinobutanamide + H2O <=> 4-Guanidinobutanoate + Ammonia (R03180, EC 3.5.1.4). Catalysed by amidase: LH044_07545, LH044_21345.
  L-Arginine <=> D-Arginine (R00567, EC 5.1.1.10). Catalysed by amino-acid racemase: LH044_21170.
  Indole <=> L-Tryptophan. L-Serine + Indole <=> L-Tryptophan + H2O (R00674, EC 4.2.1.20). Catalysed by tryptophan synthase alpha chain: trpA; tryptophan synthase beta chain: trpB.
  Pyridoxal phosphate <=> Pyridoxamine phosphate. Pyridoxamine phosphate + H2O + Oxygen <=> Pyridoxal phosphate + Ammonia + Hydrogen peroxide (R00277, EC 1.4.3.5). Catalysed by pyridoxamine 5'-phosphate oxidase: pdxH.
  D-Gluconic acid <=> D-Glucono-1,5-lactone. D-Glucono-1,5-lactone + H2O <=> D-Gluconic acid (R01519, EC 3.1.1.17). Catalysed by gluconolactonase: LH044_04625.
  D-Gluconic acid <=> 6-Phospho-D-gluconate. ATP + D-Gluconic acid <=> ADP + 6-Phospho-D-gluconate (R01737, EC 2.7.1.12). Catalysed by gluconokinase: LH044_17425.
  Tryptamine <=> Indole-3-acetaldehyde. Tryptamine + H2O + Oxygen <=> Indole-3-acetaldehyde + Ammonia + Hydrogen peroxide (R02173, EC 1.4.3.4). Catalysed by monoamine oxidase: LH044_07440.
  Androstenedione <=> Androsta-1,4-diene-3,17-dione. Androstenedione + Acceptor <=> Androsta-1,4-diene-3,17-dione + Reduced acceptor (R09884, EC 1.3.99.4). Catalysed by 3-oxosteroid 1-dehydrogenase: LH044_04055.
  Androsta-1,4-diene-3,17-dione <=> 9alpha-Hydroxyandrosta-1,4-diene-3,17-dione. Androsta-1,4-diene-3,17-dione + 2 Reduced ferredoxin + 2 H+ + Oxygen <=> 9alpha-Hydroxyandrosta-1,4-diene-3,17-dione + 2 Oxidized ferredoxin + H2O (R09860, EC 1.14.15.30). Catalysed by 3-ketosteroid 9alpha-monooxygenase subunit A: LH044_09460, LH044_11415.
  3-Hydroxy-9,10-secoandrosta-1,3,5(10)-triene-9,17-dione <=> 3,4-Dihydroxy-9,10-secoandrosta-1,3,5(10)-triene-9,17-dione. 3-Hydroxy-9,10-secoandrosta-1,3,5(10)-triene-9,17-dione + Reduced FMN + Oxygen <=> 3,4-Dihydroxy-9,10-secoandrosta-1,3,5(10)-triene-9,17-dione + FMN + H2O (R09819, EC 1.14.14.12). Catalysed by 3-hydroxy-9,10-secoandrosta-1,3,5(10)-triene-9,17-dione monooxygenase: LH044_07680; 3-hydroxy-9,10-secoandrosta-1,3,5(10)-triene-9,17-dione monooxygenase reductase component: LH044_19220.
  3,4-Dihydroxy-9,10-secoandrosta-1,3,5(10)-triene-9,17-dione <=> 3-Hydroxy-5,9,17-trioxo-4,5:9,10-disecoandrosta-1(10),2-dien-4-oate. 3,4-Dihydroxy-9,10-secoandrosta-1,3,5(10)-triene-9,17-dione + Oxygen <=> 3-Hydroxy-5,9,17-trioxo-4,5:9,10-disecoandrosta-1(10),2-dien-4-oate (R04597, EC 1.13.11.25). Catalysed by 3,4-dihydroxy-9,10-secoandrosta-1,3,5(10)-triene-9,17-dione 4,5-dioxygenase: LH044_03935.
  3-[(3aS,4S,7aS)-7a-Methyl-1,5-dioxo-octahydro-1H-inden-4-yl]propanoate <=> 3-[(3aS,4S,7aS)-7a-Methyl-1,5-dioxo-octahydro-1H-inden-4-yl]propanoyl-CoA. ATP + 3-[(3aS,4S,7aS)-7a-Methyl-1,5-dioxo-octahydro-1H-inden-4-yl]propanoate + CoA <=> AMP + Diphosphate + 3-[(3aS,4S,7aS)-7a-Methyl-1,5-dioxo-octahydro-1H-inden-4-yl]propanoyl-CoA (R10769, EC 6.2.1.41). Catalysed by HIP---CoA ligase: LH044_03785, LH044_09930.
  dTTP <=> dTMP. dTTP + H2O <=> dTMP + Diphosphate (R11323, EC 3.6.1.-). Catalysed by nucleoside triphosphate pyrophosphatase: LH044_18965.
  Thymidine <=> dTMP. dTMP + H2O <=> Thymidine + Orthophosphate (R01569, EC 3.1.3.5). Catalysed by 5'/3'-nucleotidase: LH044_15800, LH044_17755, LH044_18810.
  3-Oxopimeloyl-CoA <=> Glutaryl-CoA. 3-Oxopimeloyl-CoA + CoA <=> Glutaryl-CoA + Acetyl-CoA (R05586, EC 2.3.1.16). Catalysed by acetyl-CoA acyltransferase: LH044_05455, LH044_15900, LH044_08445, LH044_12915, LH044_17595.
  Biotin <=> Biotinyl-5'-AMP. ATP + Biotin <=> Diphosphate + Biotinyl-5'-AMP (R01074, EC 6.3.4.15). Catalysed by BirA family transcriptional regulator, biotin operon repressor / biotin---[acetyl-CoA-carboxylase] ligase: LH044_19935.
  Biotinyl-5'-AMP <=> Holo-[carboxylase]. Biotinyl-5'-AMP + Apo-[carboxylase] <=> AMP + Holo-[carboxylase] (R05145, EC 6.3.4.15). Catalysed by BirA family transcriptional regulator, biotin operon repressor / biotin---[acetyl-CoA-carboxylase] ligase: LH044_19935.
  Urea <=> Urea-1-carboxylate. ATP + Urea + HCO3- <=> ADP + Orthophosphate + Urea-1-carboxylate (R00774, EC 6.3.4.6). Catalysed by urea/guanidine carboxylase: uca (LH044_18355).
  Urea-1-carboxylate <=> CO2. Urea-1-carboxylate + H2O <=> 2 CO2 + 2 Ammonia (R00005, EC 3.5.1.54). Catalysed by allophanate hydrolase: atzF (LH044_18360).
  Urea <=> HCO3-. Urea + 2 H2O <=> HCO3- + 2 Ammonia (R13420, EC 3.5.1.5). Catalysed by urease subunit alpha: LH044_03230; urease subunit gamma/beta: LH044_03225.
  (S)-Ureidoglycine <=> Glycine. (S)-Ureidoglycine + Glyoxylate <=> Glycine + Oxalureate (R10908, EC 2.6.1.112). Catalysed by (S)-ureidoglycine---glyoxylate transaminase: LH044_07580.
  alpha-Maltose 1-phosphate <=> Amylose. alpha-Maltose 1-phosphate + Amylose(n) <=> Orthophosphate + Amylose(n+2) (R09994, EC 2.4.99.16). Catalysed by starch synthase (maltosyl-transferring): LH044_06335.
  Starch <=> Dextrin. Starch <=> Dextrin + Maltose (R02112, EC 3.2.1.1). Catalysed by maltose alpha-D-glucosyltransferase / alpha-amylase: treS (LH044_06325).
  Maltodextrin <=> Maltose. Maltodextrin + H2O <=> Maltose (R11262, EC 3.2.1.1). Catalysed by maltose alpha-D-glucosyltransferase / alpha-amylase: treS.
  Maltose <=> D-Glucose. Maltose + H2O <=> 2 D-Glucose (R00028, EC 3.2.1.20). Catalysed by alpha-glucosidase: LH044_02565.
  Maltose <=> alpha,alpha-Trehalose (R01557, EC 5.4.99.16). Catalysed by maltose alpha-D-glucosyltransferase / alpha-amylase: treS.
  Maltose <=> D-Glucose. Amylose + n D-Glucose <=> n Maltose (R05196, EC 2.4.1.25). Catalysed by 4-alpha-glucanotransferase: malQ.
  Maltose <=> alpha-Maltose 1-phosphate. ATP + Maltose <=> ADP + alpha-Maltose 1-phosphate (R09945, EC 2.7.1.175). Catalysed by maltokinase: LH044_06315.
  S-Adenosyl-L-homocysteine <=> S-Inosyl-L-homocysteine. S-Adenosyl-L-homocysteine + H2O <=> S-Inosyl-L-homocysteine + Ammonia (R00193, EC 3.5.4.28). Catalysed by 5-methylthioadenosine/S-adenosylhomocysteine deaminase: LH044_19295.
  4a-Hydroxytetrahydrobiopterin <=> Dihydrobiopterin. 4a-Hydroxytetrahydrobiopterin <=> Dihydrobiopterin + H2O (R04734, EC 4.2.1.96). Catalysed by 4a-hydroxytetrahydrobiopterin dehydratase: LH044_19280.
  Naringenin 7-O-beta-D-glucoside <=> Naringin. Naringin + H2O <=> Naringenin 7-O-beta-D-glucoside + beta-L-Rhamnose (R13064, EC 3.2.1.40). Catalysed by alpha-L-rhamnosidase: LH044_16390, LH044_16415.
  Naringenin <=> Naringenin 7-O-beta-D-glucoside. Naringenin 7-O-beta-D-glucoside + H2O <=> Naringenin + beta-D-Glucose (R13081, EC 3.2.1.21). Catalysed by beta-glucosidase: LH044_02185, LH044_05435, LH044_15150; beta-glucosidase: LH044_13325, LH044_18465.
  Tyramine <=> 4-Hydroxyphenylacetaldehyde. Tyramine + H2O + Oxygen <=> 4-Hydroxyphenylacetaldehyde + Ammonia + Hydrogen peroxide (R02382, EC 1.4.3.21, 1.4.3.4). Catalysed by monoamine oxidase: LH044_07440; primary-amine oxidase: LH044_17025.
  1,3-Diaminopropane <=> 3-Aminopropanal. 1,3-Diaminopropane + Oxygen + H2O <=> 3-Aminopropanal + Ammonia + Hydrogen peroxide (R03139, EC 1.4.3.21). Catalysed by primary-amine oxidase: LH044_17025.
  (S)-4-Hydroxymandelonitrile <=> Dhurrin. Dhurrin + H2O <=> (S)-4-Hydroxymandelonitrile + beta-D-Glucose (R10035, EC 3.2.1.21). Catalysed by beta-glucosidase: LH044_02185, LH044_05435, LH044_15150; beta-glucosidase: LH044_13325, LH044_18465.
  Sphinganine 1-phosphate <=> Ethanolamine phosphate. Sphinganine 1-phosphate <=> Ethanolamine phosphate + Hexadecanal (R02464, EC 4.1.2.27). Catalysed by sphinganine-1-phosphate aldolase: LH044_02595, LH044_03170, LH044_08790.
  Reduced FMN <=> FMN. Reduced FMN + NADP+ <=> FMN + NADPH + H+ (R05706, EC 1.5.1.38). Catalysed by FMN reductase: LH044_17500.
  S-(Hydroxymethyl)glutathione <=> S-Formylglutathione. S-(Hydroxymethyl)glutathione + NAD+ <=> S-Formylglutathione + NADH + H+ (R06983, EC 1.1.1.284). Catalysed by S-(hydroxymethyl)glutathione dehydrogenase / alcohol dehydrogenase: LH044_09605.
  Molybdoenzyme molybdenum cofactor <=> Guanylyl molybdenum cofactor. Molybdoenzyme molybdenum cofactor + GTP <=> Guanylyl molybdenum cofactor + Diphosphate (R11581, EC 2.7.7.77). Catalysed by molybdenum cofactor guanylyltransferase: LH044_02590.
  Dopamine <=> 3,4-Dihydroxyphenylacetaldehyde. Dopamine + H2O + Oxygen <=> 3,4-Dihydroxyphenylacetaldehyde + Ammonia + Hydrogen peroxide (R04300, EC 1.4.3.21, 1.4.3.4). Catalysed by monoamine oxidase: LH044_07440; primary-amine oxidase: LH044_17025.
  3-Methoxytyramine <=> 3-Methoxy-4-hydroxyphenylacetaldehyde. 3-Methoxytyramine + H2O + Oxygen <=> 3-Methoxy-4-hydroxyphenylacetaldehyde + Hydrogen peroxide + Ammonia (R04890, EC 1.4.3.4). Catalysed by monoamine oxidase: LH044_07440.
  Propanoate <=> Propanoyl-CoA. ATP + Propanoate + CoA <=> AMP + Diphosphate + Propanoyl-CoA (R00925, EC 6.2.1.1). Catalysed by acetyl-CoA synthetase: acs.
  D-Tagatose 6-phosphate <=> D-Tagatose 1,6-bisphosphate. D-Tagatose 6-phosphate + ATP <=> D-Tagatose 1,6-bisphosphate + ADP (R03236, EC 2.7.1.11). Catalysed by ATP-dependent phosphofructokinase / diphosphate-dependent phosphofructokinase: LH044_00055.
  myo-Inositol 4-phosphate <=> myo-Inositol. myo-Inositol 4-phosphate + H2O <=> myo-Inositol + Orthophosphate (R01186, EC 3.1.3.25). Catalysed by myo-inositol-1(or 4)-monophosphatase: LH044_00080, LH044_21190.
  Agmatine <=> N-Carbamoylputrescine. Agmatine + H2O <=> N-Carbamoylputrescine + Ammonia (R01416, EC 3.5.3.12). Catalysed by agmatine deiminase: LH044_07450.
  N-Carbamoylputrescine <=> Putrescine. N-Carbamoylputrescine + H2O <=> Putrescine + CO2 + Ammonia (R01152, EC 3.5.1.53). Catalysed by N-carbamoylputrescine amidase: LH044_07455.
  4-Aminobutyraldehyde <=> 4-Aminobutanoate. 4-Aminobutyraldehyde + NADP+ + H2O <=> 4-Aminobutanoate + NADPH + H+ (R01986, EC 1.2.1.3). Catalysed by aldehyde dehydrogenase (NAD+): LH044_03595, LH044_07625, LH044_10410, LH044_18855.
  4-Aminobutyraldehyde <=> 4-Aminobutanoate. 4-Aminobutyraldehyde + NAD+ + H2O <=> 4-Aminobutanoate + NADH + H+ (R02549, EC 1.2.1.19, 1.2.1.3). Catalysed by aldehyde dehydrogenase (NAD+): LH044_03595, LH044_07625, LH044_10410, LH044_18855; aminobutyraldehyde dehydrogenase: LH044_09050, LH044_19175.
  N-Methylputrescine <=> 1-Methylpyrrolinium. N-Methylputrescine + Oxygen + H+ <=> 1-Methylpyrrolinium + Hydrogen peroxide + Ammonia (R04027, EC 1.4.3.21). Catalysed by primary-amine oxidase: LH044_17025.
  L-Noradrenaline <=> 3,4-Dihydroxymandelaldehyde. L-Noradrenaline + H2O + Oxygen <=> 3,4-Dihydroxymandelaldehyde + Ammonia + Hydrogen peroxide (R02532, EC 1.4.3.4). Catalysed by monoamine oxidase: LH044_07440.
  3,4-Dihydroxymandelaldehyde <=> L-Adrenaline. L-Adrenaline + H2O + Oxygen <=> 3,4-Dihydroxymandelaldehyde + Methylamine + Hydrogen peroxide (R02919, EC 1.4.3.4). Catalysed by monoamine oxidase: LH044_07440.
  L-Metanephrine <=> 3-Methoxy-4-hydroxyphenylglycolaldehyde. L-Metanephrine + H2O + Oxygen <=> 3-Methoxy-4-hydroxyphenylglycolaldehyde + Hydrogen peroxide + Methylamine (R04894, EC 1.4.3.4). Catalysed by monoamine oxidase: LH044_07440.
  3,4-Dihydroxymandelaldehyde <=> 3,4-Dihydroxyphenylethyleneglycol. 3,4-Dihydroxyphenylethyleneglycol + NAD+ <=> 3,4-Dihydroxymandelaldehyde + NADH + H+ (R04880, EC 1.1.1.1). Catalysed by S-(hydroxymethyl)glutathione dehydrogenase / alcohol dehydrogenase: LH044_09605.
  L-Normetanephrine <=> 3-Methoxy-4-hydroxyphenylglycolaldehyde. L-Normetanephrine + H2O + Oxygen <=> 3-Methoxy-4-hydroxyphenylglycolaldehyde + Ammonia + Hydrogen peroxide (R04893, EC 1.4.3.4). Catalysed by monoamine oxidase: LH044_07440.
  Creatinine <=> N-Methylhydantoin. Creatinine + H2O <=> N-Methylhydantoin + Ammonia (R02922, EC 3.5.4.21). Catalysed by cytosine/creatinine deaminase: LH044_00580.
  N-Methylhydantoin <=> N-Carbamoylsarcosine. ATP + N-Methylhydantoin + 2 H2O <=> ADP + Orthophosphate + N-Carbamoylsarcosine (R03187, EC 3.5.2.14). Catalysed by N-methylhydantoinase A: LH044_19580; N-methylhydantoinase B: LH044_19585.
  3'-Phosphoadenylyl sulfate <=> Adenylyl sulfate. 3'-Phosphoadenylyl sulfate + H2O <=> Adenylyl sulfate + Orthophosphate (R00508, EC 3.1.3.7). Catalysed by 3'(2'), 5'-bisphosphate nucleotidase: LH044_05195.
  Lactose <=> alpha-D-Glucose + D-Galactose. Lactose + H2O <=> alpha-D-Glucose + D-Galactose (R01678, EC 3.2.1.23). Catalysed by beta-galactosidase: LH044_07320.
  Raffinose <=> Sucrose. Raffinose + H2O <=> D-Galactose + Sucrose (R01103, EC 3.2.1.22). Catalysed by alpha-galactosidase: LH044_14640.
  Melibiose <=> D-Glucose. Melibiose + H2O <=> D-Galactose + D-Glucose (R01101, EC 3.2.1.22). Catalysed by alpha-galactosidase: LH044_14640.
  D-Gal alpha 1->6D-Gal alpha 1->6D-Glucose <=> D-Galactose. D-Gal alpha 1->6D-Gal alpha 1->6D-Glucose + H2O <=> D-Galactose + Melibiose (R05549, EC 3.2.1.22). Catalysed by alpha-galactosidase: LH044_14640.
  Raffinose <=> Stachyose. Stachyose + H2O <=> Raffinose + D-Galactose (R03634, EC 3.2.1.22). Catalysed by alpha-galactosidase: LH044_14640.

Name of this pathway: Metabolic pathways - Dermatobacter hominis
KEGG pathway dhi01100
